AGORA2 Escherichia coli O157 H7 str 2149: Glycerophospholipid metabolism (part 1 of 2)
Organism: Escherichia coli O157 H7 str 2149
189 reactions and 31 genes.

1. 14-methyl-hexa-decanoyl-ACP[acyl-carrier-protein] transferase, EC 2.3.1.180
   14-methyl-hexa-decanoyl-ACP + CoA <=> acyl carrier protein + fa12coa,Anteiso-C17:0 CoA Anteisoheptadecanoyl-CoA  (cytosol)
   Genes: A4C44_RS16855 or A4C44_RS17780 or A4C44_RS29675

2. 2-methylbutanoyl-CoA[acyl-carrier-protein] transferase, EC 2.3.1.180
   2-methylbutanoyl-CoA(4-) + acyl carrier protein <=> 2-methylbutanoyl-ACP,2-methylbutyryl-ACP + CoA  (cytosol)
   Genes: A4C44_RS29675 or A4C44_RS17780 or A4C44_RS16855

3. 12-methyl-tetra-decanoyl-ACP[acyl-carrier-protein] transferase, EC 2.3.1.180
   12-methyl-tetra-decanoyl-ACP + CoA <=> acyl carrier protein + fa4coa,Anteiso-C15:0 CoA Anteisopentadecanoyl-CoA  (cytosol)
   Genes: A4C44_RS17780 or A4C44_RS16855 or A4C44_RS29675

4. 2-methylpropionyl-CoA[acyl-carrier-protein] transferase, EC 2.3.1.180
   acyl carrier protein + isobutyryl-CoA(4-) <=> 2-methylpropionyl-ACP,isobutyryl-ACP + CoA  (cytosol)
   Genes: A4C44_RS16855 or A4C44_RS17780 or A4C44_RS29675

5. 14-methyl-pentadecanoyl-ACP[acyl-carrier-protein] transferase, EC 2.3.1.180
   14-methyl-pentadecanoyl-ACP + CoA <=> acyl carrier protein + fa6coa,Iso-C16:0 CoA Isohexadecanoyl-CoA  (cytosol)
   Genes: A4C44_RS29675 or A4C44_RS17780 or A4C44_RS16855

6. 15-methyl-hexa-decanoyl-ACP[acyl-carrier-protein] transferase, EC 2.3.1.180
   15-methyl-hexa-decanoyl-ACP + CoA <=> acyl carrier protein + fa11coa, Iso-C17:0 CoA Isoheptadecanoyl-CoA  (cytosol)
   Genes: A4C44_RS17780 or A4C44_RS16855 or A4C44_RS29675

7. 13-methyl-tetra-decanoyl-ACP[acyl-carrier-protein] transferase, EC 2.3.1.180
   13-methyl-tetra-decanoyl-ACP + CoA <=> acyl carrier protein + fa3coa,Iso-C15:0 CoA Isopentadecanoyl-CoA  (cytosol)
   Genes: A4C44_RS29675 or A4C44_RS16855 or A4C44_RS17780

8. 12-methyl-tridecanoyl-ACP[acyl-carrier-protein] transferase, EC 2.3.1.180
   12-methyl-tridecanoyl-ACP + CoA <=> acyl carrier protein + fa1coa,Iso-C14:0 CoA Isotetradecanoyl-CoA  (cytosol)
   Genes: A4C44_RS17780 or A4C44_RS16855 or A4C44_RS29675

9. 3-methylbutanoyl-CoA[acyl-carrier-protein] transferase, EC 2.3.1.180
   acyl carrier protein + Isovaleryl-CoA <=> 3-methylbutanoyl-ACP,isovaleryl-ACP + CoA  (cytosol)
   Genes: A4C44_RS29675 or A4C44_RS17780 or A4C44_RS16855

10. hexadecanoyl-ACP[acyl-carrier-protein] transferase, EC 2.3.1.180
   CoA + Palmitoyl-ACP (n-C16:0ACP) <=> acyl carrier protein + Palmitoyl-CoA (n-C16:0CoA)  (cytosol)
   Genes: A4C44_RS17780 or A4C44_RS16855 or A4C44_RS29675

11. stearyl-ACP[acyl-carrier-protein] transferase, EC 2.3.1.180
   CoA + Octadecanoyl-ACP (n-C18:0ACP) <=> acyl carrier protein + Stearoyl-CoA (n-C18:0CoA)  (cytosol)
   Genes: A4C44_RS29675 or A4C44_RS17780 or A4C44_RS16855

12. tetradecanoyl-ACP[acyl-carrier-protein] transferase, EC 2.3.1.180
   CoA + Myristoyl-ACP (n-C14:0ACP) <=> acyl carrier protein + Tetradecanoyl-CoA (n-C14:0CoA)  (cytosol)
   Genes: A4C44_RS29675 or A4C44_RS16855 or A4C44_RS17780

13. myristoyl-1-acylglycerol-3-phosphate O-acyltransferase, EC 2.3.1.51
   1-tetradecanoyl-sn-glycerol 3-phosphate + Tetradecanoyl-CoA (n-C14:0CoA) => CoA + 1,2-ditetradecanoyl-sn-glycerol 3-phosphate  (cytosol)
   Genes: A4C44_RS04140

14. CDP-diacylglycerol synthetase (n-C14:0), EC 2.7.7.41
   CTP + H+ + 1,2-ditetradecanoyl-sn-glycerol 3-phosphate => CDP-1,2-ditetradecanoylglycerol + Diphosphate  (cytosol)
   Genes: A4C44_RS23055 or A4C44_RS14340

15. CDP-Diacylglycerol pyrophostatase (n-C14:0), EC 3.6.1.26
   CDP-1,2-ditetradecanoylglycerol + H2O => CMP + 2 H+ + 1,2-ditetradecanoyl-sn-glycerol 3-phosphate  (cytosol)
   Genes: A4C44_RS26625

16. Phosphatidylglycerol synthase (n-C14:0), EC 2.7.8.5
   CDP-1,2-ditetradecanoylglycerol + Glycerol 3-phosphate => CMP + H+ + Phosphatidylglycerophosphate (ditetradecanoyl, n-C14:0)  (cytosol)
   Genes: A4C44_RS14345 or A4C44_RS10955

17. phosphatidylglycerol phosphate phosphatase (n-C14:0), EC 3.1.3.27
   H2O + Phosphatidylglycerophosphate (ditetradecanoyl, n-C14:0) => Phosphatidylglycerol (ditetradecanoyl, n-C14:0) + phosphate  (cytosol)
   Genes: A4C44_RS21540 or A4C44_RS14825

18. myristoyl-cardiolipin synthase, EC 2.7.8.-
   2 Phosphatidylglycerol (ditetradecanoyl, n-C14:0) <=> cardiolipin (tetratetradecanoyl, n-C14:0) + Glycerol  (cytosol)
   Genes: A4C44_RS19500 or A4C44_RS15370

19. palmitoyl-cardiolipin synthase, EC 2.7.8.-
   2 Phosphatidylglycerol (dihexadecanoyl, n-C16:0) <=> cardiolipin (tetrahexadecanoyl, n-C16:0) + Glycerol  (cytosol)
   Genes: A4C44_RS15370 or A4C44_RS19500

20. stearoyl-cardiolipin synthase, EC 2.7.8.-
   2 Phosphatidylglycerol (dioctadecanoyl, n-C18:0) <=> cardiolipin (tetraoctadecanoyl, n-C18:0) + Glycerol  (cytosol)
   Genes: A4C44_RS19500 or A4C44_RS15370

21. anteisopentadecanoyl-cardiolipin synthase, EC 2.7.8.-
   2 Phosphatidylglycerol (12-methyl-tetradecanoyl, anteiso-C15) <=> cardiolipin (12-methyl-tetradecanoyl, anteiso-C15) + Glycerol  (cytosol)
   Genes: A4C44_RS15370 or A4C44_RS19500

22. anteisoheptadecanoyl-cardiolipin synthase, EC 2.7.8.-
   2 Phosphatidylglycerol (14-methyl-hexadecanoyl, anteiso-C17) <=> cardiolipin (14-methyl-hexadecanoyl, anteiso-C17) + Glycerol  (cytosol)
   Genes: A4C44_RS19500 or A4C44_RS15370

23. isotetradecanoyl-cardiolipin synthase, EC 2.7.8.-
   2 Phosphatidylglycerol (12-methyltridecanoyl, iso-C14) <=> cardiolipin (12-methyl-tridecanoyl, iso-C14) + Glycerol  (cytosol)
   Genes: A4C44_RS15370 or A4C44_RS19500

24. isopentadecanoyl-cardiolipin synthase, EC 2.7.8.-
   2 Phosphatidylglycerol (13-methyltetradecanoyl, iso-C15) <=> cardiolipin (13-methyl-tetradecanoyl, iso-C15) + Glycerol  (cytosol)
   Genes: A4C44_RS19500 or A4C44_RS15370

25. isohexadecanoyl-cardiolipin synthase, EC 2.7.8.-
   2 Phosphatidylglycerol (14-methylpentadecanoyl, iso-C16) <=> cardiolipin (14-methyl-pentadecanoyl, iso-C16) + Glycerol  (cytosol)
   Genes: A4C44_RS15370 or A4C44_RS19500

26. isoheptadecanoyl-cardiolipin synthase, EC 2.7.8.-
   2 Phosphatidylglycerol (15-methyl-hexadecanoyl, iso-C17) <=> cardiolipin (15-methyl-hexadecanoyl, iso-C17) + Glycerol  (cytosol)
   Genes: A4C44_RS19500 or A4C44_RS15370

27. Glycerol dehydrogenase, EC 1.1.1.6
   Glycerol + NAD+ => glycerone + H+ + NADH  (cytosol)
   Genes: A4C44_RS26440 or A4C44_RS20685

28. Glycerol Kinase, EC 2.7.1.30
   ATP + Glycerol => ADP + Glycerol 3-phosphate + H+  (cytosol)
   Genes: A4C44_RS26585

29. glycerol-3-phosphate acyltransferase (C12:0), EC 2.3.1.15
   Dodecanoyl-ACP (n-C12:0ACP) + Glycerol 3-phosphate => 1-acyl-sn-glycerol 3-phosphate(2-) + acyl carrier protein  (cytosol)
   Genes: A4C44_RS25890 or (A4C44_RS03930 and A4C44_RS16865)

30. 1-tetradecanoyl-sn-glycerol 3-phosphate O-acyltransferase (n-C12:0), EC 2.3.1.51
   1-acyl-sn-glycerol 3-phosphate(2-) + Dodecanoyl-ACP (n-C12:0ACP) => acyl carrier protein + 1,2-didodecanoyl-sn-glycerol 3-phosphate  (cytosol)
   Genes: A4C44_RS04140

31. CDP-diacylglycerol synthetase (n-C12:0), EC 2.7.7.41
   CTP + H+ + 1,2-didodecanoyl-sn-glycerol 3-phosphate => CDP-1,2-didodecanoylglycerol + Diphosphate  (cytosol)
   Genes: A4C44_RS23055 or A4C44_RS14340

32. CDP-Diacylglycerol pyrophostatase (n-C12:0), EC 3.6.1.26
   CDP-1,2-didodecanoylglycerol + H2O => CMP + 2 H+ + 1,2-didodecanoyl-sn-glycerol 3-phosphate  (cytosol)
   Genes: A4C44_RS26625

33. Phosphatidylglycerol synthase (n-C12:0), EC 2.7.8.5
   CDP-1,2-didodecanoylglycerol + Glycerol 3-phosphate => CMP + H+ + Phosphatidylglycerophosphate (didodecanoyl, n-C12:0)  (cytosol)
   Genes: A4C44_RS14345 or A4C44_RS10955

34. phosphatidylglycerol phosphate phosphatase (n-C14:0), EC 3.1.3.27
   H2O + Phosphatidylglycerophosphate (didodecanoyl, n-C12:0) => Phosphatidylglycerol (didodecanoyl, n-C12:0) + phosphate  (cytosol)
   Genes: A4C44_RS21540 or A4C44_RS14825

35. Phosphatidylserine syntase (n-C12:0), EC 2.7.8.8
   CDP-1,2-didodecanoylglycerol + L-serine => CMP + H+ + phosphatidylserine (didodecanoyl, n-C12:0)  (cytosol)
   Genes: A4C44_RS06450

36. Phosphatidylserine decarboxylase (n-C12:0), EC 4.1.1.65
   H+ + phosphatidylserine (didodecanoyl, n-C12:0) => CO2 + phosphatidylethanolamine (didodecanoyl, n-C12:0)  (cytosol)
   Genes: A4C44_RS25160

37. Lysophospholipase L1 (2-acylglycerophosphotidate, n-C12:0), EC 3.1.1.5
   1-acyl-sn-glycerol 3-phosphate(2-) + H2O => laurate + Glycerol 3-phosphate + H+  (cytosol)
   Genes: A4C44_RS27145

38. glycerol-3-phosphate acyltransferase (C14:0), EC 2.3.1.15
   Glycerol 3-phosphate + Myristoyl-ACP (n-C14:0ACP) => 1-tetradecanoyl-sn-glycerol 3-phosphate + acyl carrier protein  (cytosol)
   Genes: A4C44_RS25890 or (A4C44_RS03930 and A4C44_RS16865)

39. 1-tetradecanoyl-sn-glycerol 3-phosphate O-acyltransferase (n-C14:0), EC 2.3.1.51
   1-tetradecanoyl-sn-glycerol 3-phosphate + Myristoyl-ACP (n-C14:0ACP) => acyl carrier protein + 1,2-ditetradecanoyl-sn-glycerol 3-phosphate  (cytosol)
   Genes: A4C44_RS04140

40. Lysophospholipase L1 (2-acylglycerophosphotidate, n-C14:0), EC 3.1.1.5
   1-tetradecanoyl-sn-glycerol 3-phosphate + H2O => Glycerol 3-phosphate + H+ + tetradecanoate (n-C14:0)  (cytosol)
   Genes: A4C44_RS27145

41. glycerol-3-phosphate acyltransferase (C14:1), EC 2.3.1.15
   Glycerol 3-phosphate + cis-tetradec-7-enoyl-[acyl-carrier protein] (n-C14:1) => 1-tetradec-7-enoyl-sn-glycerol 3-phosphate + acyl carrier protein  (cytosol)
   Genes: A4C44_RS25890 or (A4C44_RS03930 and A4C44_RS16865)

42. 1-tetradec-7-enoyl-sn-glycerol 3-phosphate O-acyltransferase (n-C14:1), EC 2.3.1.51
   1-tetradec-7-enoyl-sn-glycerol 3-phosphate + cis-tetradec-7-enoyl-[acyl-carrier protein] (n-C14:1) => acyl carrier protein + 1,2-ditetradec-7-enoyl-sn-glycerol 3-phosphate  (cytosol)
   Genes: A4C44_RS04140

43. CDP-diacylglycerol synthetase (n-C14:1), EC 2.7.7.41
   CTP + H+ + 1,2-ditetradec-7-enoyl-sn-glycerol 3-phosphate => CDP-1,2-ditetradec-7-enoylglycerol + Diphosphate  (cytosol)
   Genes: A4C44_RS14340 or A4C44_RS23055

44. CDP-Diacylglycerol pyrophostatase (n-C14:1), EC 3.6.1.26
   CDP-1,2-ditetradec-7-enoylglycerol + H2O => CMP + 2 H+ + 1,2-ditetradec-7-enoyl-sn-glycerol 3-phosphate  (cytosol)
   Genes: A4C44_RS26625

45. Phosphatidylglycerol synthase (n-C14:1), EC 2.7.8.5
   CDP-1,2-ditetradec-7-enoylglycerol + Glycerol 3-phosphate => CMP + H+ + Phosphatidylglycerophosphate (ditetradec-7-enoyl, n-C14:1)  (cytosol)
   Genes: A4C44_RS10955 or A4C44_RS14345

46. phosphatidylglycerol phosphate phosphatase (n-C14:1), EC 3.1.3.27
   H2O + Phosphatidylglycerophosphate (ditetradec-7-enoyl, n-C14:1) => Phosphatidylglycerol (ditetradec-7-enoyl, n-C14:1) + phosphate  (cytosol)
   Genes: A4C44_RS21540 or A4C44_RS14825

47. Phosphatidylserine syntase (n-C14:1), EC 2.7.8.8
   CDP-1,2-ditetradec-7-enoylglycerol + L-serine => CMP + H+ + phosphatidylserine (ditetradec-7-enoyl, n-C14:1)  (cytosol)
   Genes: A4C44_RS06450

48. Phosphatidylserine decarboxylase (n-C14:1), EC 4.1.1.65
   H+ + phosphatidylserine (ditetradec-7-enoyl, n-C14:1) => CO2 + phosphatidylethanolamine (ditetradec-7-enoyl, n-C14:1)  (cytosol)
   Genes: A4C44_RS25160

49. Lysophospholipase L1 (2-acylglycerophosphotidate, n-C14:1), EC 3.1.1.5
   1-tetradec-7-enoyl-sn-glycerol 3-phosphate + H2O => Glycerol 3-phosphate + H+ + tetradecenoate (n-C14:1)  (cytosol)
   Genes: A4C44_RS27145

50. glycerol-3-phosphate acyltransferase (C16:0), EC 2.3.1.15
   Glycerol 3-phosphate + Palmitoyl-ACP (n-C16:0ACP) => 1-hexadecanoyl-sn-glycerol 3-phosphate + acyl carrier protein  (cytosol)
   Genes: A4C44_RS25890 or (A4C44_RS16865 and A4C44_RS03930)

51. palmitoyl-1-acylglycerol-3-phosphate O-acyltransferase, EC 2.3.1.51
   1-hexadecanoyl-sn-glycerol 3-phosphate + Palmitoyl-CoA (n-C16:0CoA) => CoA + 1,2-dihexadecanoyl-sn-glycerol 3-phosphate  (cytosol)
   Genes: A4C44_RS04140

52. CDP-diacylglycerol synthetase (n-C16:0), EC 2.7.7.41
   CTP + H+ + 1,2-dihexadecanoyl-sn-glycerol 3-phosphate => CDP-1,2-dihexadecanoylglycerol + Diphosphate  (cytosol)
   Genes: A4C44_RS23055 or A4C44_RS14340

53. CDP-Diacylglycerol pyrophostatase (n-C16:0), EC 3.6.1.26
   CDP-1,2-dihexadecanoylglycerol + H2O => CMP + 2 H+ + 1,2-dihexadecanoyl-sn-glycerol 3-phosphate  (cytosol)
   Genes: A4C44_RS26625

54. Phosphatidylglycerol synthase (n-C16:0), EC 2.7.8.5
   CDP-1,2-dihexadecanoylglycerol + Glycerol 3-phosphate => CMP + H+ + Phosphatidylglycerophosphate (dihexadecanoyl, n-C16:0)  (cytosol)
   Genes: A4C44_RS10955 or A4C44_RS14345

55. phosphatidylglycerol phosphate phosphatase (n-C16:0), EC 3.1.3.27
   H2O + Phosphatidylglycerophosphate (dihexadecanoyl, n-C16:0) => Phosphatidylglycerol (dihexadecanoyl, n-C16:0) + phosphate  (cytosol)
   Genes: A4C44_RS21540 or A4C44_RS14825

56. Phosphatidylserine syntase (n-C16:0), EC 2.7.8.8
   CDP-1,2-dihexadecanoylglycerol + L-serine => CMP + H+ + phosphatidylserine (dihexadecanoyl, n-C16:0)  (cytosol)
   Genes: A4C44_RS06450

57. Phosphatidylserine decarboxylase (n-C16:0), EC 4.1.1.65
   H+ + phosphatidylserine (dihexadecanoyl, n-C16:0) => CO2 + phosphatidylethanolamine (dihexadecanoyl, n-C16:0)  (cytosol)
   Genes: A4C44_RS25160

58. 1-hexadecanoyl-sn-glycerol 3-phosphate O-acyltransferase (n-C16:0), EC 2.3.1.51
   1-hexadecanoyl-sn-glycerol 3-phosphate + Palmitoyl-ACP (n-C16:0ACP) => acyl carrier protein + 1,2-dihexadecanoyl-sn-glycerol 3-phosphate  (cytosol)
   Genes: A4C44_RS04140

59. Lysophospholipase L1 (2-acylglycerophosphotidate, n-C16:0), EC 3.1.1.5
   1-hexadecanoyl-sn-glycerol 3-phosphate + H2O => Glycerol 3-phosphate + H+ + Hexadecanoate (n-C16:0)  (cytosol)
   Genes: A4C44_RS27145

60. glycerol-3-phosphate acyltransferase (C16:1), EC 2.3.1.15
   Glycerol 3-phosphate + cis-hexadec-9-enoyl-[acyl-carrier protein] (n-C16:1) => 1-hexadec-9-enoyl-sn-glycerol 3-phosphate + acyl carrier protein  (cytosol)
   Genes: A4C44_RS25890 or (A4C44_RS16865 and A4C44_RS03930)

61. 1-hexadec-7-enoyl-sn-glycerol 3-phosphate O-acyltransferase (n-C16:1), EC 2.3.1.51
   1-hexadec-9-enoyl-sn-glycerol 3-phosphate + cis-hexadec-9-enoyl-[acyl-carrier protein] (n-C16:1) => acyl carrier protein + 1,2-dihexadec-9-enoyl-sn-glycerol 3-phosphate  (cytosol)
   Genes: A4C44_RS04140

62. CDP-diacylglycerol synthetase (n-C16:1), EC 2.7.7.41
   CTP + H+ + 1,2-dihexadec-9-enoyl-sn-glycerol 3-phosphate => CDP-1,2-dihexadec-9-enoylglycerol + Diphosphate  (cytosol)
   Genes: A4C44_RS23055 or A4C44_RS14340

63. CDP-Diacylglycerol pyrophostatase (n-C16:1), EC 3.6.1.26
   CDP-1,2-dihexadec-9-enoylglycerol + H2O => CMP + 2 H+ + 1,2-dihexadec-9-enoyl-sn-glycerol 3-phosphate  (cytosol)
   Genes: A4C44_RS26625

64. Phosphatidylglycerol synthase (n-C16:1), EC 2.7.8.5
   CDP-1,2-dihexadec-9-enoylglycerol + Glycerol 3-phosphate => CMP + H+ + Phosphatidylglycerophosphate (dihexadec-9-enoyl, n-C16:1)  (cytosol)
   Genes: A4C44_RS14345 or A4C44_RS10955

65. phosphatidylglycerol phosphate phosphatase (n-C16:1), EC 3.1.3.27
   H2O + Phosphatidylglycerophosphate (dihexadec-9-enoyl, n-C16:1) => Phosphatidylglycerol (dihexadec-9-enoyl, n-C16:1) + phosphate  (cytosol)
   Genes: A4C44_RS21540 or A4C44_RS14825

66. Phosphatidylserine syntase (n-C16:1), EC 2.7.8.8
   CDP-1,2-dihexadec-9-enoylglycerol + L-serine => CMP + H+ + phosphatidylserine (dihexadec-9-enoyl, n-C16:1)  (cytosol)
   Genes: A4C44_RS06450

67. Phosphatidylserine decarboxylase (n-C16:1), EC 4.1.1.65
   H+ + phosphatidylserine (dihexadec-9-enoyl, n-C16:1) => CO2 + phosphatidylethanolamine (dihexadec-9enoyl, n-C16:1)  (cytosol)
   Genes: A4C44_RS25160

68. Lysophospholipase L1 (2-acylglycerophosphotidate, n-C16:1), EC 3.1.1.5
   1-hexadec-9-enoyl-sn-glycerol 3-phosphate + H2O => Glycerol 3-phosphate + H+ + Hexadecenoate (n-C16:1)  (cytosol)
   Genes: A4C44_RS27145

69. glycerol-3-phosphate acyltransferase (C18:0), EC 2.3.1.15
   Glycerol 3-phosphate + Octadecanoyl-ACP (n-C18:0ACP) => 1-octadecanoyl-sn-glycerol 3-phosphate + acyl carrier protein  (cytosol)
   Genes: A4C44_RS25890 or (A4C44_RS03930 and A4C44_RS16865)

70. stearoyl-1-acylglycerol-3-phosphate O-acyltransferase, EC 2.3.1.51
   1-octadecanoyl-sn-glycerol 3-phosphate + Stearoyl-CoA (n-C18:0CoA) => CoA + 1,2-dioctadecanoyl-sn-glycerol 3-phosphate  (cytosol)
   Genes: A4C44_RS04140

71. CDP-diacylglycerol synthetase (n-C18:0), EC 2.7.7.41
   CTP + H+ + 1,2-dioctadecanoyl-sn-glycerol 3-phosphate => CDP-1,2-dioctadecanoylglycerol + Diphosphate  (cytosol)
   Genes: A4C44_RS23055 or A4C44_RS14340

72. CDP-Diacylglycerol pyrophostatase (n-C18:0), EC 3.6.1.26
   CDP-1,2-dioctadecanoylglycerol + H2O => CMP + 2 H+ + 1,2-dioctadecanoyl-sn-glycerol 3-phosphate  (cytosol)
   Genes: A4C44_RS26625

73. Phosphatidylglycerol synthase (n-C18:0), EC 2.7.8.5
   CDP-1,2-dioctadecanoylglycerol + Glycerol 3-phosphate => CMP + H+ + Phosphatidylglycerophosphate (dioctadecanoyl, n-C18:0)  (cytosol)
   Genes: A4C44_RS14345 or A4C44_RS10955

74. phosphatidylglycerol phosphate phosphatase (n-C18:0), EC 3.1.3.27
   H2O + Phosphatidylglycerophosphate (dioctadecanoyl, n-C18:0) => Phosphatidylglycerol (dioctadecanoyl, n-C18:0) + phosphate  (cytosol)
   Genes: A4C44_RS21540 or A4C44_RS14825

75. Phosphatidylserine syntase (n-C18:0), EC 2.7.8.8
   CDP-1,2-dioctadecanoylglycerol + L-serine => CMP + H+ + phosphatidylserine (dioctadecanoyl, n-C18:0)  (cytosol)
   Genes: A4C44_RS06450

76. Phosphatidylserine decarboxylase (n-C18:0), EC 4.1.1.65
   H+ + phosphatidylserine (dioctadecanoyl, n-C18:0) => CO2 + phosphatidylethanolamine (dioctadecanoyl, n-C18:0)  (cytosol)
   Genes: A4C44_RS25160

77. 1-octadecanoyl-sn-glycerol 3-phosphate O-acyltransferase (n-C18:0), EC 2.3.1.51
   1-octadecanoyl-sn-glycerol 3-phosphate + Octadecanoyl-ACP (n-C18:0ACP) => acyl carrier protein + 1,2-dioctadecanoyl-sn-glycerol 3-phosphate  (cytosol)
   Genes: A4C44_RS04140

78. Lysophospholipase L1 (2-acylglycerophosphotidate, n-C18:0), EC 3.1.1.5
   1-octadecanoyl-sn-glycerol 3-phosphate + H2O => Glycerol 3-phosphate + H+ + octadecanoate (n-C18:0)  (cytosol)
   Genes: A4C44_RS27145

79. glycerol-3-phosphate acyltransferase (C18:1), EC 2.3.1.15
   Glycerol 3-phosphate + cis-octadec-11-enoyl-[acyl-carrier protein] (n-C18:1) => 1-octadec-11-enoyl-sn-glycerol 3-phosphate + acyl carrier protein  (cytosol)
   Genes: A4C44_RS25890 or (A4C44_RS03930 and A4C44_RS16865)

80. 1-octadec-7-enoyl-sn-glycerol 3-phosphate O-acyltransferase (n-C18:1), EC 2.3.1.51
   1-octadec-11-enoyl-sn-glycerol 3-phosphate + cis-octadec-11-enoyl-[acyl-carrier protein] (n-C18:1) => acyl carrier protein + 1,2-dioctadec-11-enoyl-sn-glycerol 3-phosphate  (cytosol)
   Genes: A4C44_RS04140

81. CDP-diacylglycerol synthetase (n-C18:1), EC 2.7.7.41
   CTP + H+ + 1,2-dioctadec-11-enoyl-sn-glycerol 3-phosphate => CDP-1,2-dioctadec-11-enoylglycerol + Diphosphate  (cytosol)
   Genes: A4C44_RS14340 or A4C44_RS23055

82. CDP-Diacylglycerol pyrophostatase (n-C18:1), EC 3.6.1.26
   CDP-1,2-dioctadec-11-enoylglycerol + H2O => CMP + 2 H+ + 1,2-dioctadec-11-enoyl-sn-glycerol 3-phosphate  (cytosol)
   Genes: A4C44_RS26625

83. Phosphatidylglycerol synthase (n-C18:1), EC 2.7.8.5
   CDP-1,2-dioctadec-11-enoylglycerol + Glycerol 3-phosphate => CMP + H+ + Phosphatidylglycerophosphate (dioctadec-11-enoyl, n-C18:1)  (cytosol)
   Genes: A4C44_RS10955 or A4C44_RS14345

84. phosphatidylglycerol phosphate phosphatase (n-C18:1), EC 3.1.3.27
   H2O + Phosphatidylglycerophosphate (dioctadec-11-enoyl, n-C18:1) => Phosphatidylglycerol (dioctadec-11-enoyl, n-C18:1) + phosphate  (cytosol)
   Genes: A4C44_RS21540 or A4C44_RS14825

85. Phosphatidylserine syntase (n-C18:1), EC 2.7.8.8
   CDP-1,2-dioctadec-11-enoylglycerol + L-serine => CMP + H+ + phosphatidylserine (dioctadec-11-enoyl, n-C18:1)  (cytosol)
   Genes: A4C44_RS06450

86. Phosphatidylserine decarboxylase (n-C18:1), EC 4.1.1.65
   H+ + phosphatidylserine (dioctadec-11-enoyl, n-C18:1) => CO2 + phosphatidylethanolamine (dioctadec-11-enoyl, n-C18:1)  (cytosol)
   Genes: A4C44_RS25160

87. Lysophospholipase L1 (2-acylglycerophosphotidate, n-C18:1), EC 3.1.1.5
   1-octadec-11-enoyl-sn-glycerol 3-phosphate + H2O => Glycerol 3-phosphate + H+ + octadecenoate (n-C18:1)  (cytosol)
   Genes: A4C44_RS27145

88. anteisopentadecanoyl-glycerol-3-phosphate O-acyltransferase, EC 2.3.1.15
   fa4coa,Anteiso-C15:0 CoA Anteisopentadecanoyl-CoA + Glycerol 3-phosphate + H+ => 1-anteisopentadecanoyl-sn-glycerol 3-phosphate (12-methyl-tetradecanoyl, anteiso-C15) + CoA  (cytosol)
   Genes: A4C44_RS25890 or (A4C44_RS03930 and A4C44_RS16865)

89. anteisopentadecanoyl-1-acylglycerol-3-phosphate O-acyltransferase, EC 2.3.1.51
   1-anteisopentadecanoyl-sn-glycerol 3-phosphate (12-methyl-tetradecanoyl, anteiso-C15) + fa4coa,Anteiso-C15:0 CoA Anteisopentadecanoyl-CoA => CoA + H+ + 1,2-dianteisopentadecanoyl-sn-glycerol 3-phosphate (12-methyl-tetradecanoyl, anteiso-C15)  (cytosol)
   Genes: A4C44_RS04140

90. anteisopentadecanoyl-phosphatidate cytidylyltransferase, EC 2.7.7.41
   CTP + H+ + 1,2-dianteisopentadecanoyl-sn-glycerol 3-phosphate (12-methyl-tetradecanoyl, anteiso-C15) => CDP-1,2-dianteisopentadecanoylglycerol (12-methyl-tetradecanoyl, anteiso-C15) + Diphosphate  (cytosol)
   Genes: A4C44_RS23055 or A4C44_RS14340

91. anteisopentadecanoyl-CDPdiacylglycerolsn-glycerol-3-phosphate 3-phosphatidyltransferase, EC 2.7.8.5
   CDP-1,2-dianteisopentadecanoylglycerol (12-methyl-tetradecanoyl, anteiso-C15) + Glycerol 3-phosphate => CMP + H+ + Phosphatidylglycerophosphate (12-methyl-tetradecanoyl, anteiso-C15)  (cytosol)
   Genes: A4C44_RS14345 or A4C44_RS10955

92. anteisopentadecanoyl-Phosphatidylglycerophosphate phosphohydrolase, EC 3.1.3.27
   H2O + Phosphatidylglycerophosphate (12-methyl-tetradecanoyl, anteiso-C15) => Phosphatidylglycerol (12-methyl-tetradecanoyl, anteiso-C15) + phosphate  (cytosol)
   Genes: A4C44_RS21540 or A4C44_RS14825

93. anteisopentadecanoyl-CDPdiacylglycerol-serine O-phosphatidyltransferase, EC 2.7.8.8
   CDP-1,2-dianteisopentadecanoylglycerol (12-methyl-tetradecanoyl, anteiso-C15) + L-serine => CMP + H+ + Phosphatidylserine (12-methyl-tetradecanoyl, anteiso-C15)  (cytosol)
   Genes: A4C44_RS06450

94. anteisopentadecanoyl-phosphatidylserine decarboxylase, EC 4.1.1.65
   H+ + Phosphatidylserine (12-methyl-tetradecanoyl, anteiso-C15) => CO2 + Phosphatidylethanolamine (12-methyl-tetradecanoyl, anteiso-C15)  (cytosol)
   Genes: A4C44_RS25160

95. anteisoheptadecanoyl-glycerol-3-phosphate O-acyltransferase, EC 2.3.1.15
   fa12coa,Anteiso-C17:0 CoA Anteisoheptadecanoyl-CoA + Glycerol 3-phosphate => 1-anteisoheptadecanoyl-sn-glycerol 3-phosphate (14-methyl-hexadecanoyl, anteiso-C17) + CoA  (cytosol)
   Genes: A4C44_RS25890 or (A4C44_RS03930 and A4C44_RS16865)

96. anteisoheptadecanoyl-1-acylglycerol-3-phosphate O-acyltransferase, EC 2.3.1.51
   1-anteisoheptadecanoyl-sn-glycerol 3-phosphate (14-methyl-hexadecanoyl, anteiso-C17) + fa12coa,Anteiso-C17:0 CoA Anteisoheptadecanoyl-CoA => CoA + 1,2-dianteisoheptadecanoyl-sn-glycerol 3-phosphate (14-methyl-hexadecanoyl, anteiso-C17)  (cytosol)
   Genes: A4C44_RS04140

97. anteisoheptadecanoyl-phosphatidate cytidylyltransferase, EC 2.7.7.41
   CTP + H+ + 1,2-dianteisoheptadecanoyl-sn-glycerol 3-phosphate (14-methyl-hexadecanoyl, anteiso-C17) => CDP-1,2-dianteisoheptadecanoylglycerol (14-methyl-hexadecanoyl, anteiso-C17) + Diphosphate  (cytosol)
   Genes: A4C44_RS23055 or A4C44_RS14340